A KEGG organism pathway
Organism: Weissella tructae W-1 (Prokaryotes > Bacteria > Bacilli > Weissella)
Derived from the reference map by orthology, which does not show that the pathway is active here.
Only part of this genome's gene assignments is listed here.

Reactions
* 2-Hydroxymuconate <=> gamma-Oxalocrotonate (R03966, EC 5.3.2.6). Catalysed by 4-oxalocrotonate tautomerase: KHQ32_01945.
* Acetoacetyl-CoA => Acetyl-CoA. 2 Acetyl-CoA <=> CoA + Acetoacetyl-CoA (R00238, EC 2.3.1.9). Catalysed by acetyl-CoA C-acetyltransferase: KHQ32_03495.

The pathway described above: Benzoate degradation - Weissella tructae W-1
KEGG pathway wtr00362
Class: Metabolism > Xenobiotics biodegradation and metabolism
